SRR9222464.asm1 (Gibbons-Lab/2021_microbiome_course_data): Fatty Acid Degradation
Organism: an organism or community that the file does not name
7 reactions and 5 genes.
The model file names no subsystems; reactions are grouped by the subsystem or pathway that their identifiers have in BiGG, VMH, KEGG or MetaCyc, so a group may be only a fragment of its pathway.

- Crotonoyl-CoA + H+ + Nicotinamide adenine dinucleotide - reduced -> Butanoyl-CoA + Nicotinamide adenine dinucleotide in the cytosol. Acyl-CoA dehydrogenase (butanoyl-CoA) (EC 1.3.1.44, 1.3.1.9, 1.3.99.2), encoded by k141_61_16. KEGG R01171; MetaNetX MNXR95305.
- H+ + Trans-Hex-2-enoyl-CoA + Nicotinamide adenine dinucleotide - reduced <-> Hexanoyl-CoA (n-C6:0CoA) + Nicotinamide adenine dinucleotide in the cytosol. Acyl-CoA dehydrogenase (hexanoyl-CoA) (EC 1.3.1.44), encoded by k141_61_16. MetaNetX MNXR95308.
- Nicotinamide adenine dinucleotide + Octanoyl-CoA (n-C8:0CoA) <-> H+ + Nicotinamide adenine dinucleotide - reduced + Trans-Oct-2-enoyl-CoA in the cytosol. Acyl-CoA dehydrogenase (octanoyl-CoA) (EC 1.3.99.3), encoded by k141_61_16. MetaNetX MNXR95310.
- ATP + Coenzyme A + Tetradecanoate (n-C14:0) -> AMP + Diphosphate + Tetradecanoyl-CoA (n-C14:0CoA) in the cytosol. Fatty acid  CoA ligase  tetradecanoate, encoded by k141_151_61 or k141_169_52. MetaNetX MNXR99145.
- Nicotinamide adenine dinucleotide + Tetradecanoyl-CoA (n-C14:0CoA) <-> H+ + Nicotinamide adenine dinucleotide - reduced + Trans-Tetradec-2-enoyl-CoA in the cytosol. Acyl-CoA dehydrogenase (tetradecanoyl-CoA) (EC 1.3.99.3), encoded by k141_61_16. MetaNetX MNXR95315.
- (S)-3-Hydroxybutanoyl-CoA <-> (R)-3-Hydroxybutyryl-CoA in the cytosol. 3 hydroxyacyl CoA dehydratase  3 hydroxybutanoyl CoA, encoded by k141_131_301.
- (S)-3-Hydroxybutanoyl-CoA + 4 H+ -> Crotonyl-CoA + H2O in the cytosol. HBCH, encoded by k141_131_300.